A KEGG organism pathway
Organism: Burkholderia mallei ATCC 23344 (Prokaryotes > Bacteria > Betaproteobacteria > Burkholderia)
Genes are placed on KEGG's reference pathway by orthology. The organism may not use every step.

## Reaction sequence 1 (genes listed for only part of it)
1. D-Glyceraldehyde 3-phosphate + Pyruvate <=> 1-Deoxy-D-xylulose 5-phosphate. Pyruvate + D-Glyceraldehyde 3-phosphate <=> 1-Deoxy-D-xylulose 5-phosphate + CO2 (R05636, EC 2.2.1.7). Catalysed by 1-deoxy-D-xylulose-5-phosphate synthase: dxs (BMAA0330).
2. 1-Deoxy-D-xylulose 5-phosphate => 2-C-Methyl-D-erythritol 4-phosphate. 2-C-Methyl-D-erythritol 4-phosphate + NADP+ <=> 1-Deoxy-D-xylulose 5-phosphate + NADPH + H+ (R05688, EC 1.1.1.267). Catalysed by 1-deoxy-D-xylulose-5-phosphate reductoisomerase: dxr (BMA1549).
3. 2-C-Methyl-D-erythritol 4-phosphate => 4-(Cytidine 5'-diphospho)-2-C-methyl-D-erythritol. 2-C-Methyl-D-erythritol 4-phosphate + CTP <=> 4-(Cytidine 5'-diphospho)-2-C-methyl-D-erythritol + Diphosphate (R05633, EC 2.7.7.60). Catalysed by 2-C-methyl-D-erythritol 4-phosphate cytidylyltransferase: ispD (BMA1490).
4. 4-(Cytidine 5'-diphospho)-2-C-methyl-D-erythritol => 2-Phospho-4-(cytidine 5'-diphospho)-2-C-methyl-D-erythritol. 4-(Cytidine 5'-diphospho)-2-C-methyl-D-erythritol + ATP <=> 2-Phospho-4-(cytidine 5'-diphospho)-2-C-methyl-D-erythritol + ADP (R05634, EC 2.7.1.148). Catalysed by 4-diphosphocytidyl-2-C-methyl-D-erythritol kinase: ispE (BMA3118).
5. 2-Phospho-4-(cytidine 5'-diphospho)-2-C-methyl-D-erythritol => 2-C-Methyl-D-erythritol 2,4-cyclodiphosphate. 2-Phospho-4-(cytidine 5'-diphospho)-2-C-methyl-D-erythritol <=> 2-C-Methyl-D-erythritol 2,4-cyclodiphosphate + CMP (R05637, EC 4.6.1.12). Catalysed by 2-C-methyl-D-erythritol 2,4-cyclodiphosphate synthase: ispF (BMA1489).
6. 2-C-Methyl-D-erythritol 2,4-cyclodiphosphate => 1-Hydroxy-2-methyl-2-butenyl 4-diphosphate. 2-C-Methyl-D-erythritol 2,4-cyclodiphosphate + 2 Reduced ferredoxin <=> 1-Hydroxy-2-methyl-2-butenyl 4-diphosphate + H2O + 2 Oxidized ferredoxin (R08689, EC 1.17.7.1). Catalysed by (E)-4-hydroxy-3-methylbut-2-enyl-diphosphate synthase: ispG (BMA1345). Alternatively: 1-Hydroxy-2-methyl-2-butenyl 4-diphosphate + H2O + Oxidized flavodoxin <=> 2-C-Methyl-D-erythritol 2,4-cyclodiphosphate + Reduced flavodoxin (R10859, EC 1.17.7.3). Catalysed by (E)-4-hydroxy-3-methylbut-2-enyl-diphosphate synthase: ispG.
7. 1-Hydroxy-2-methyl-2-butenyl 4-diphosphate => Isopentenyl diphosphate. 1-Hydroxy-2-methyl-2-butenyl 4-diphosphate + 2 Reduced ferredoxin + 2 H+ <=> Isopentenyl diphosphate + 2 Oxidized ferredoxin + H2O (R05884, EC 1.17.7.4). Catalysed by 4-hydroxy-3-methylbut-2-en-1-yl diphosphate reductase: ispH-2 (BMA2228), ispH-1 (BMAA1962).
8. Isopentenyl diphosphate <=> Dimethylallyl diphosphate. Reaction R01123. No gene is listed for this step.

## Reaction sequence 2 (genes listed for only part of it)
1. Dimethylallyl diphosphate + Isopentenyl diphosphate => Geranyl diphosphate. Dimethylallyl diphosphate + Isopentenyl diphosphate <=> Diphosphate + Geranyl diphosphate (R01658, EC 2.5.1.1). Catalysed by farnesyl diphosphate synthase: ispA (BMAA0329).
2. Geranyl diphosphate + Isopentenyl diphosphate => trans,trans-Farnesyl diphosphate. Geranyl diphosphate + Isopentenyl diphosphate <=> Diphosphate + trans,trans-Farnesyl diphosphate (R02003, EC 2.5.1.10). Catalysed by farnesyl diphosphate synthase: ispA.
3. trans,trans-Farnesyl diphosphate + Isopentenyl diphosphate => Geranylgeranyl diphosphate. Reaction R02061. No gene is listed for this step.

## Further reactions
  Acetyl-CoA <=> Acetoacetyl-CoA. 2 Acetyl-CoA <=> CoA + Acetoacetyl-CoA (R00238, EC 2.3.1.16, 2.3.1.9). Catalysed by acetyl-CoA C-acetyltransferase: fadA (BMA0096), BMA1316, phbA (BMA1321), BMA1436.
  trans-Anhydromevalonate 5-phosphate => Isopentenyl phosphate. trans-Anhydromevalonate 5-phosphate <=> Isopentenyl phosphate + CO2 (R12895, EC 4.1.1.126). Catalysed by flavin prenyltransferase: ubiX (BMAA0501).
  1-Hydroxy-2-methyl-2-butenyl 4-diphosphate => Dimethylallyl diphosphate. Dimethylallyl diphosphate + 2 Oxidized ferredoxin + H2O <=> 1-Hydroxy-2-methyl-2-butenyl 4-diphosphate + 2 Reduced ferredoxin + 2 H+ (R08210, EC 1.17.7.4). Catalysed by 4-hydroxy-3-methylbut-2-en-1-yl diphosphate reductase: ispH-2, ispH-1.
  trans,trans-Farnesyl diphosphate => di-trans,poly-cis-Undecaprenyl diphosphate. trans,trans-Farnesyl diphosphate + 8 Isopentenyl diphosphate <=> di-trans,poly-cis-Undecaprenyl diphosphate + 8 Diphosphate (R06447, EC 2.5.1.31). Catalysed by undecaprenyl diphosphate synthase: uppS (BMA1551).
  trans,trans-Farnesyl diphosphate => all-trans-Octaprenyl diphosphate. trans,trans-Farnesyl diphosphate + 5 Isopentenyl diphosphate <=> all-trans-Octaprenyl diphosphate + 5 Diphosphate (R09248, EC 2.5.1.90). Catalysed by octaprenyl-diphosphate synthase: ispB (BMA2524).
  S-Farnesyl protein => Protein C-terminal S-farnesyl-L-cysteine. S-Farnesyl protein + H2O <=> Protein C-terminal S-farnesyl-L-cysteine + Peptide (R09845, EC 3.4.24.84). Catalysed by STE24 endopeptidase: BMA0393.

## Compounds on the reference map, across all species
Pyruvate; Acetyl-CoA; D-Glyceraldehyde 3-phosphate; Isopentenyl diphosphate; Dimethylallyl diphosphate; Acetoacetyl-CoA; Geranyl diphosphate; Geranylgeranyl diphosphate; (S)-3-Hydroxy-3-methylglutaryl-CoA; (R)-Mevalonate; trans,trans-Farnesyl diphosphate; (R)-5-Phosphomevalonate; (2E,6E)-Farnesol; (R)-5-Diphosphomevalonate; all-trans-Hexaprenyl diphosphate; cis-1,4-Polyisoprene; 2-trans,6-trans-Farnesal; all-trans-Nonaprenyl diphosphate; all-trans-Octaprenyl diphosphate; all-trans-Heptaprenyl diphosphate; Protein C-terminal S-farnesyl-L-cysteine; di-trans,poly-cis-Undecaprenyl diphosphate; Protein C-terminal S-farnesyl-L-cysteine methyl ester; Phytyl diphosphate; ditrans,polycis-Polyprenyl diphosphate; Polyprenol; 2-C-Methyl-D-erythritol 4-phosphate; 4-(Cytidine 5'-diphospho)-2-C-methyl-D-erythritol; 2-Phospho-4-(cytidine 5'-diphospho)-2-C-methyl-D-erythritol; 1-Deoxy-D-xylulose 5-phosphate; 2-C-Methyl-D-erythritol 2,4-cyclodiphosphate; 1-Hydroxy-2-methyl-2-butenyl 4-diphosphate; Isoprene; 2-cis,6-trans-Farnesyl diphosphate; all-trans-Decaprenyl diphosphate; trans,octacis-Decaprenyl diphosphate; Farnesylcysteine; 2-cis,6-cis-Farnesyl diphosphate; tritrans,heptacis-Undecaprenyl diphosphate; trans,polycis-Polyprenyl diphosphate; S-Farnesyl protein; trans,trans-Farnesyl phosphate; Isopentenyl phosphate; (R)-Mevalonate 3-phosphate; (R)-Mevalonate 3,5-bisphosphate; trans-Anhydromevalonate 5-phosphate

This pathway is Terpenoid backbone biosynthesis - Burkholderia mallei ATCC 23344.
KEGG pathway bma00900
Class: Metabolism > Metabolism of terpenoids and polyketides

Terpenoids, also known as isoprenoids, are a large class of natural products consisting of isoprene (C5) units. There are two biosynthetic pathways, the mevalonate pathway and the non-mevalonate pathway or the MEP/DOXP pathway, for the terpenoid building blocks: isopentenyl diphosphate (IPP) and dimethylallyl diphosphate (DMAPP). The action of prenyltransferases then generates higher-order building blocks: geranyl diphosphate (GPP), farsenyl diphosphate (FPP), and geranylgeranyl diphosphate (GGPP), which are the precursors of monoterpenoids (C10), sesquiterpenoids (C15), and diterpenoids (C20), respectively. Condensation of these building blocks gives rise to the precursors of sterols (C30) and carotenoids (C40). The MEP/DOXP pathway is absent in higher animals and fungi, but in green plants the MEP/DOXP and mevalonate pathways co-exist in separate cellular compartments. The MEP/DOXP pathway, operating in the plastids, is responsible for the formation of essential oil monoterpenes and linalyl acetate, some sesquiterpenes, diterpenes, and carotenoids and phytol. The mevalonate pathway, operating in the cytosol, gives rise to triterpenes, sterols, and most sesquiterpenes.

## Related pathways
  Glycolysis / Gluconeogenesis; Steroid biosynthesis; Ubiquinone and other terpenoid-quinone biosynthesis; Cysteine and methionine metabolism; Carotenoid biosynthesis; Sesquiterpenoid and triterpenoid biosynthesis
